# Phosphatidylethanolamine Biosynthesis PE(14:0/20:4(5Z,8Z,11Z,14Z)-OH(19S)) (SMP0127103, PW128722)

Organism: Homo sapiens
Category: Metabolite Pathway / Metabolic

## Description
Phosphatidylethanolamines (PE) are a class of phospholipids that incorporate a phosphoric acid headgroup into a diacylglycerol backbone. They are the second most abundant phospholipid in eukaryotic cell membranes, and contrary to phosphatidylcholine, it is concentrated with phosphatidylserine in the cell membrane's inner leaflet. In Homo sapiens, there exist two phosphatidylethanolamine biosynthesis pathways. In the visualization, all enzymes that are dark green in colour are membrane-localized. The first pathway synthesizes phosphatidylethanolamine from ethanolamine via the Kennedy pathway. First, the cytosol-localized enzyme choline/ethanolamine kinase catalyzes the conversion of choline into phosphocholine. Second, choline-phosphate cytidylyltransferase, localized to the endoplasmic reticulum membrane, catalyzes the conversion of phosphocholine to CDP-choline. Last, choline/ethanolaminephosphotransferase catalyzes phosphatidylcholine biosynthesis from CDP-choline. It requires either magnesium or manganese ions as cofactors. Phosphatidylethanolamine is also synthesized from phosphatidylserine at the mitochondrial inner membrane by phosphatidylserine decarboxylase. Phosphatidylserine, itself, is synthesized using a base-exchange reaction with phosphatidylcholine. This reaction is catalyzed by phosphatidylserine synthase which is located in the endoplasmic reticulum membrane.

## Reactions among these elements
1. Ethanolamine + Adenosine triphosphate => O-Phosphoethanolamine + Adenosine diphosphate + Hydrogen Ion; enzyme: Choline/ethanolamine kinase (CHKA)
2. Cytidine triphosphate + O-Phosphoethanolamine => Pyrophosphate + CDP-ethanolamine; enzyme: Ethanolamine-phosphate cytidylyltransferase (PCYT2)

## Proteins
Choline/ethanolamine kinase (CHKB, Q9Y259); Ethanolamine-phosphate cytidylyltransferase (PCYT2, Q99447); PhosphatidylSerine SYnthase; Choline/EthanolaminePhosphoTransferase

## Genes in the diagram
CHKA, PTDSS1, PISD, CEPT1

## Metabolites
Adenosine diphosphate; Adenosine triphosphate; Carbon dioxide; CDP-ethanolamine; Choline; Cytidine monophosphate; Cytidine triphosphate; Ethanolamine; Hydrogen Ion; L-Serine; O-Phosphoethanolamine; Phosphatidylcholine; Pyrophosphate

## References
PMID 22791820, PMID 10893425, PMID 19915674, PMID 1618328, PMID 16554811, PMID 15489334, PMID 9083101, PMID 14702039